Amino sugar and nucleotide sugar metabolism in Akkermansia muciniphila
Subsystem of 239935.0 (lanl/friendlyNets), a genome-scale metabolic model of Akkermansia muciniphila. It holds 10 reactions and 9 genes.
The model file names no subsystems; reactions are grouped by the subsystem or pathway that their identifiers have in BiGG, VMH, KEGG or MetaCyc, so a group may be only a fragment of its pathway.

1. N-Acetylneuraminate pyruvate-lyase (N-acetyl-D-mannosamine-forming) (rxn01322_c0), EC 2.7.1.59, 4.1.3.3, 4.2.1.66
   Neu5Ac ⇌ N-Acetyl-D-mannosamine + Pyruvate  (cytosol)
   Genes: GOZ73_RS10705 [WP_012420973.1]

2. N-acetyl-D-glucosamine 2-epimerase (rxn00897_c0), EC 2.7.1.59, 5.1.3.8
   N-Acetyl-D-glucosamine ⇌ N-Acetyl-D-mannosamine  (cytosol)
   Genes: GOZ73_RS10710 [WP_022197270.1]

3. N-Acetyl-D-glucosamine-6-phosphate amidohydrolase (rxn01484_c0), EC 3.5.1.25
   N-Acetyl-D-glucosamine 6-phosphate + H2O ⇌ Acetate + D-Glucosamine phosphate  (cytosol)
   Genes: nagA [WP_012419995.1]

4. D-glucosamine-6-phosphate aminohydrolase (ketol isomerizing) (rxn00552_c0), EC 3.5.99.6
   H2O + D-Glucosamine phosphate → NH3 + D-fructose-6-phosphate  (cytosol)
   Genes: nagB [WP_102734592.1]

5. UDP-N-acetylmuramate:NADP+ oxidoreductase (rxn02285_c0), EC 1.1.1.158, 1.3.1.98
   NADP + UDP-MurNAc ⇌ UDP-N-acetylglucosamine enolpyruvate + NADPH + H+  (cytosol)
   Genes: WP_215841181.1

6. chitobiose N-acetylglucosaminohydrolase (rxn00016_c0), EC 3.2.1.52
   Chitobiose + H2O → 2 N-Acetyl-D-glucosamine  (cytosol)
   Genes: WP_102745121.1 or WP_215842052.1

7. Acetyl-CoA:D-glucosamine-1-phosphate N-acetyltransferase (rxn03638_c0), EC 2.3.1.157
   D-Glucosamine1-phosphate + Acetyl-CoA → N-Acetyl-D-glucosamine1-phosphate + CoA + H+  (cytosol)
   Genes: GOZ73_RS04475 [WP_131072197.1] and GOZ73_RS04475 [WP_131072197.1]

8. UTP:N-acetyl-alpha-D-glucosamine-1-phosphate uridylyltransferase (rxn00293_c0), EC 2.7.7.23
   UTP + N-Acetyl-D-glucosamine1-phosphate → PPi + UDP-N-acetylglucosamine  (cytosol)
   Genes: GOZ73_RS04475 [WP_131072197.1] and GOZ73_RS04475 [WP_131072197.1]

9. Phosphoenolpyruvate:UDP-N-acetyl-D-glucosamine 1-carboxyvinyl-transferase (rxn00461_c0), EC 2.5.1.7
   UDP-N-acetylglucosamine + Phosphoenolpyruvate → Phosphate + UDP-N-acetylglucosamine enolpyruvate  (cytosol)
   Genes: murA [WP_012420923.1]

10. N-Acetyl-D-glucosamine 1-phosphate 1,6-phosphomutase (rxn01505_c0), EC 5.4.2.3
   N-Acetyl-D-glucosamine 6-phosphate → N-Acetyl-D-glucosamine1-phosphate  (cytosol)